Valine, leucine and isoleucine biosynthesis in an organism or community that the file does not name
Subsystem of workspaceWorkingMsiModel25Aug (franciscozorrilla/Chalmers-iGEM2018), a genome-scale metabolic model of an organism or community that the file does not name. It holds 6 reactions.
The model file names no subsystems; reactions are grouped by the subsystem or pathway that their identifiers have in BiGG, VMH, KEGG or MetaCyc, so a group may be only a fragment of its pathway.

1. Spontaneous Rxn (r211)
   4-Methyl-2-oxopentanoate + CO2 ⇌ 3-Carboxy-4-methyl-2-oxopentanoate  (system)

2. 3-Isopropylmalate hydro-lyase (r213)
   3-Carboxy-2-hydroxy-4-methylpentanoate ⇌ 2-Isopropylmaleate + H2O  (system)

3. R 2 Methylmalate hydro lyase (r340)
   2-Methylmaleate + H2O ⇌ (R)-2-Methylmalate  (system)

4. D-citramalate synthase (r343)
   Acetyl-CoA + H2O + Pyruvate ⇌ (R)-2-Methylmalate + CoA  (system)

5. 3-isopropylmalate (r341)
   2-Methylmaleate + H2O ⇌ D-erythro-3-Methylmalate  (system)

6. (2R,3S)-3-methylmalate:NAD+ oxidoreductase (r342)
   2-Oxobutanoate + CO2 + NADH ⇌ NAD+ + D-erythro-3-Methylmalate  (system)